Organism: Bos taurus
Category: Metabolite Pathway / Metabolic
Propagated by homology from SMP0018394

Summary
A triglyceride (TG, triacylglycerol, TAG, or triacylglyceride) is an ester derived from glycerol and three fatty acids. Triglycerides are the main constituents of body fat in humans and other animals, as well as vegetable fat. They are also present in the blood to enable the bidirectional transference of adipose fat and blood glucose from the liver, and are a major component of human skin oils. (Wikipedia) De novo biosynthesis of triglycerides is also known as the phosphatidic acid pathway, and it is mainly associated with the liver and adipose tissue. All membrane-localized enzymes are coloured dark green in the image. First, dihydroxyacetone phosphate (or glycerone phosphate) from glycolysis is used by the cytosolic enzyme glycerol-3-phosphate dehydrogenase [NAD(+)] to synthesize sn-glycerol 3-phosphate. Second, the mitochondrial outer membrane enzyme glycerol-3-phosphate acyltransferase esterifies an acyl-group to the sn-1 position of sn-glycerol 3-phosphate to form 1-acyl-sn-glycerol 3-phosphate (lysophosphatidic acid or LPA). The next three steps are localized to the endoplasmic reticulum membrane. The enzyme 1-acyl-sn-glycerol-3-phosphate acyltransferase converts LPA into phosphatidic acid (1,2-diacyl-sn-glycerol 3-phosphate) by esterifying an acyl-group to the sn-2 position of the glycerol backbone. Next, magnesium-dependent phosphatidate phosphatase catalyzes the conversion of phosphatidic acid into diacylglycerol. Last, the enzyme diacylglycerol O-acyltransferase synthesizes triacylglycerol from diacylglycerol and a fatty acyl-CoA.

Proteins
Glycerol-3-phosphate dehydrogenase [NAD(+)], cytoplasmic (GPD1, Q5EA88)

Metabolites
Coenzyme A; DG(18:0/24:0/0:0); Dihydroxyacetone phosphate; Docosahexaenoyl-CoA; Glycerol 3-phosphate; Hydrogen Ion; LysoPA(18:0/0:0); NAD; NADH; PA(18:0/24:0); Phosphate; Stearoyl-CoA; Tetracosanoyl-CoA  ; TG(18:0/24:0/22:6(4Z,7Z,10Z,13Z,16Z,19Z)); Water

Reactions among these elements
1. Dihydroxyacetone phosphate + NADH => Glycerol 3-phosphate + NAD; enzyme: Glycerol-3-phosphate dehydrogenase [NAD(+)], cytoplasmic (GPD1)
2. Stearoyl-CoA + Glycerol 3-phosphate => Coenzyme A + LysoPA(18:0/0:0); enzyme: Glycerol-3-phosphate acyltransferase (GNPAT), glycerol-3-phosphate acyltransferase
3. LysoPA(18:0/0:0) + Tetracosanoyl-CoA   => Coenzyme A + PA(18:0/24:0); enzyme: 1-Acyl-sn-glycerol-3-phosphate acyltransferase (AGPAT1)
4. PA(18:0/24:0) + Water => DG(18:0/24:0/0:0) + Phosphate; enzyme: Phosphatidate phosphatase
5. DG(18:0/24:0/0:0) + Docosahexaenoyl-CoA => TG(18:0/24:0/22:6(4Z,7Z,10Z,13Z,16Z,19Z)) + Coenzyme A; enzyme: Diacylglycerol O-acyltransferase

References
PMID 16305752, PMID 16276094, PMID 11860120, PMID 19393038, PMID 11827942, PMID 12077321

Pathway: De Novo Triacylglycerol Biosynthesis TG(18:0/24:0/22:6(4Z,7Z,10Z,13Z,16Z,19Z)) (SMP0152272)